Nucleotide metabolism - Tardiphaga alba
KEGG pathway talz01232
Organism: Tardiphaga alba (Prokaryotes > Bacteria > Alphaproteobacteria > Tardiphaga)
Projected from a reference pathway through KEGG orthologs, so not all of it need apply to this organism.
Class: Pathway map

Deoxyribonucleotide biosynthesis, ADP/GDP/CDP/UDP => dATP/dGTP/dCTP/dUTP (module M00053, complete in this genome):
1) ADP => dADP. dADP + Thioredoxin disulfide + H2O <=> Thioredoxin + ADP (R02017, EC 1.17.4.1). Catalysed by ribonucleoside-diphosphate reductase alpha chain: RPMA_13850; ribonucleoside-diphosphate reductase beta chain: RPMA_22545.
2) dADP <=> dATP. ATP + dADP <=> ADP + dATP (R01137, EC 2.7.4.6). Catalysed by nucleoside-diphosphate kinase: RPMA_13385.
3) New starting compound: GDP => dGDP. dGDP + Thioredoxin disulfide + H2O <=> GDP + Thioredoxin (R02019, EC 1.17.4.1). Catalysed by ribonucleoside-diphosphate reductase alpha chain: RPMA_13850; ribonucleoside-diphosphate reductase beta chain: RPMA_22545.
4) dGDP <=> dGTP. ATP + dGDP <=> ADP + dGTP (R01857, EC 2.7.4.6). Catalysed by nucleoside-diphosphate kinase: RPMA_13385.
5) New starting compound: CDP => dCDP. dCDP + Thioredoxin disulfide + H2O <=> Thioredoxin + CDP (R02024, EC 1.17.4.1). Catalysed by ribonucleoside-diphosphate reductase alpha chain: RPMA_13850; ribonucleoside-diphosphate reductase beta chain: RPMA_22545.
6) dCDP <=> dCTP. ATP + dCDP <=> ADP + dCTP (R02326, EC 2.7.4.6). Catalysed by nucleoside-diphosphate kinase: RPMA_13385.
7) New starting compound: UDP <=> dUDP. dUDP + Thioredoxin disulfide + H2O <=> Thioredoxin + UDP (R02018, EC 1.17.4.1). Catalysed by ribonucleoside-diphosphate reductase alpha chain: RPMA_13850; ribonucleoside-diphosphate reductase beta chain: RPMA_22545.
8) dUDP <=> dUTP. ATP + dUDP <=> ADP + dUTP (R02331, EC 2.7.4.6). Catalysed by nucleoside-diphosphate kinase: RPMA_13385.

Pyrimidine deoxyribonucleotide biosynthesis, UDP => dTTP (module M00938, complete in this genome):
1) UDP <=> dUDP. Reaction R02018 (RPMA_13850, RPMA_22545), as in step 7 of module M00053.
2) dUDP <=> dUTP. Reaction R02331 (RPMA_13385), as in step 8 of module M00053.
3) dUTP => dUMP. dUTP + H2O <=> dUMP + Diphosphate (R02100, EC 3.6.1.23). Catalysed by dUTP diphosphatase: RPMA_01615.
4) dUMP => dTMP. dUMP + 5,10-Methylenetetrahydrofolate <=> Dihydrofolate + dTMP (R02101, EC 2.1.1.45). Catalysed by thymidylate synthase: RPMA_09350.
5) dTMP => dTDP. ATP + dTMP <=> ADP + dTDP (R02094, EC 2.7.4.9). Catalysed by dTMP kinase: RPMA_14985.
6) dTDP <=> dTTP. ATP + dTDP <=> ADP + dTTP (R02093, EC 2.7.4.6). Catalysed by nucleoside-diphosphate kinase: RPMA_13385.

Guanine ribonucleotide biosynthesis, IMP => GDP,GTP (module M00050, complete in this genome):
1) IMP => Xanthosine 5'-phosphate. IMP + NAD+ + H2O <=> Xanthosine 5'-phosphate + NADH + H+ (R01130, EC 1.1.1.205). Catalysed by IMP dehydrogenase: guaB (RPMA_12805).
2) Xanthosine 5'-phosphate => GMP. ATP + Xanthosine 5'-phosphate + Ammonia <=> AMP + Diphosphate + GMP (R01230, EC 6.3.5.2). Catalysed by GMP synthase (glutamine-hydrolysing): RPMA_08115, guaA (RPMA_12835), RPMA_13770. Alternatively: ATP + Xanthosine 5'-phosphate + L-Glutamine + H2O <=> AMP + Diphosphate + GMP + L-Glutamate (R01231, EC 6.3.5.2). Catalysed by GMP synthase (glutamine-hydrolysing): RPMA_08115, guaA, RPMA_13770.
3) GMP <=> GDP. ATP + GMP <=> ADP + GDP (R00332, EC 2.7.4.8). Catalysed by guanylate kinase: RPMA_13280.
4) GDP <=> GTP. ATP + GDP <=> ADP + GTP (R00330, EC 2.7.4.6). Catalysed by nucleoside-diphosphate kinase: RPMA_13385.

Pyrimidine ribonucleotide biosynthesis, UMP => UDP/UTP,CDP/CTP (module M00052, complete in this genome):
1) UMP <=> UDP. ATP + UMP <=> ADP + UDP (R00158, EC 2.7.4.22). Catalysed by uridylate kinase: RPMA_16195.
2) UDP <=> UTP. ATP + UDP <=> ADP + UTP (R00156, EC 2.7.4.6). Catalysed by nucleoside-diphosphate kinase: RPMA_13385.
3) UTP => CTP. ATP + UTP + Ammonia <=> ADP + Orthophosphate + CTP (R00571, EC 6.3.4.2). Catalysed by CTP synthase: RPMA_16000. Alternatively: ATP + UTP + L-Glutamine + H2O <=> ADP + Orthophosphate + CTP + L-Glutamate (R00573, EC 6.3.4.2). Catalysed by CTP synthase: RPMA_16000.
4) CTP <=> CDP. ATP + CDP <=> ADP + CTP (R00570, EC 2.7.4.6). Catalysed by nucleoside-diphosphate kinase: RPMA_13385.

Adenine ribonucleotide degradation, AMP => Urate (module M00958, complete in this genome):
1) AMP => IMP. Reaction R00181. No gene is listed for this step.
2) IMP => Inosine. IMP + H2O <=> Inosine + Orthophosphate (R01126, EC 3.1.3.5). Catalysed by 5'-nucleotidase: RPMA_07075; 5'/3'-nucleotidase: surE (RPMA_15755).
3) From the substrate of step 1: AMP => Adenosine. AMP + H2O <=> Adenosine + Orthophosphate (R00183, EC 3.1.3.5). Catalysed by 5'-nucleotidase: RPMA_07075; 5'/3'-nucleotidase: surE.
4) Adenosine => Inosine. Adenosine + H2O <=> Inosine + Ammonia (R01560, EC 3.5.4.4). Catalysed by purine-nucleoside/S-methyl-5'-thioadenosine phosphorylase / adenosine deaminase: pgeF (RPMA_22085).
5) Inosine <=> Hypoxanthine. Inosine + Orthophosphate <=> Hypoxanthine + alpha-D-Ribose 1-phosphate (R01863, EC 2.4.2.1). Catalysed by purine-nucleoside/S-methyl-5'-thioadenosine phosphorylase / adenosine deaminase: pgeF.
6) Hypoxanthine => Xanthine. Hypoxanthine + NAD+ + H2O <=> Xanthine + NADH + H+ (R01768, EC 1.17.1.4). Catalysed by xanthine dehydrogenase YagR molybdenum-binding subunit: RPMA_11840; xanthine dehydrogenase YagS FAD-binding subunit: RPMA_11835; xanthine dehydrogenase YagT iron-sulfur-binding subunit: RPMA_11830.
7) Xanthine => Urate. Xanthine + NAD+ + H2O <=> Urate + NADH + H+ (R02103, EC 1.17.1.4). Catalysed by xanthine dehydrogenase YagR molybdenum-binding subunit: RPMA_11840; xanthine dehydrogenase YagS FAD-binding subunit: RPMA_11835; xanthine dehydrogenase YagT iron-sulfur-binding subunit: RPMA_11830.

Adenine ribonucleotide biosynthesis, IMP => ADP,ATP (module M00049, complete in this genome):
1) IMP => N6-(1,2-Dicarboxyethyl)-AMP. GTP + IMP + L-Aspartate <=> GDP + Orthophosphate + N6-(1,2-Dicarboxyethyl)-AMP (R01135, EC 6.3.4.4). Catalysed by adenylosuccinate synthase: RPMA_03460, RPMA_21655.
2) N6-(1,2-Dicarboxyethyl)-AMP => AMP. N6-(1,2-Dicarboxyethyl)-AMP <=> Fumarate + AMP (R01083, EC 4.3.2.2). Catalysed by adenylosuccinate lyase: RPMA_19655.
3) AMP <=> ADP. ATP + AMP <=> 2 ADP (R00127, EC 2.7.4.3). Catalysed by adenylate kinase: RPMA_17495.
4) ADP <=> ATP. ATP + NDP <=> ADP + Nucleoside triphosphate (R00331, EC 2.7.4.6). Catalysed by nucleoside-diphosphate kinase: RPMA_13385.

Guanine ribonucleotide degradation, GMP => Urate (module M00959, complete in this genome):
1) GMP => Guanosine. GMP + H2O <=> Guanosine + Orthophosphate (R01227, EC 3.1.3.5). Catalysed by 5'-nucleotidase: RPMA_07075; 5'/3'-nucleotidase: surE.
2) Guanosine <=> Guanine. Guanosine + Orthophosphate <=> Guanine + alpha-D-Ribose 1-phosphate (R02147, EC 2.4.2.1). Catalysed by purine-nucleoside/S-methyl-5'-thioadenosine phosphorylase / adenosine deaminase: pgeF.
3) Guanine => Xanthine. Guanine + H2O <=> Xanthine + Ammonia (R01676, EC 3.5.4.3). Catalysed by guanine deaminase: RPMA_16120.
4) Xanthine => Urate. Reaction R02103 (RPMA_11840, RPMA_11835, RPMA_11830), as in step 7 of module M00958.

Further reactions:
- Adenine <=> AMP. AMP + Diphosphate <=> Adenine + 5-Phospho-alpha-D-ribose 1-diphosphate (R00190, EC 2.4.2.7). Catalysed by adenine phosphoribosyltransferase: RPMA_05630.
- dGTP => Deoxyguanosine. dGTP + H2O <=> Deoxyguanosine + Triphosphate (R01856, EC 3.1.5.1). Catalysed by dGTPase: RPMA_15815.
- dGMP => Deoxyguanosine. dGMP + H2O <=> Deoxyguanosine + Orthophosphate (R01968, EC 3.1.3.5, 3.1.3.89). Catalysed by 5'-nucleotidase: RPMA_07075; 5'/3'-nucleotidase: surE; 5'-nucleotidase: RPMA_03475, RPMA_24600.
- Guanine => GMP. GMP + Diphosphate <=> Guanine + 5-Phospho-alpha-D-ribose 1-diphosphate (R01229, EC 2.4.2.22). Catalysed by xanthine phosphoribosyltransferase: RPMA_19275.
- dGMP <=> dGDP. ATP + dGMP <=> ADP + dGDP (R02090, EC 2.7.4.8). Catalysed by guanylate kinase: RPMA_13280.
- Cytosine => Uracil. Cytosine + H2O <=> Uracil + Ammonia (R00974, EC 3.5.4.1). Catalysed by cytosine/creatinine deaminase: RPMA_05290.
- UMP => Uridine. UMP + H2O <=> Uridine + Orthophosphate (R00963, EC 3.1.3.5). Catalysed by 5'-nucleotidase: RPMA_07075; 5'/3'-nucleotidase: surE.
- CMP => Cytidine. CMP + H2O <=> Cytidine + Orthophosphate (R00511, EC 3.1.3.5). Catalysed by 5'-nucleotidase: RPMA_07075; 5'/3'-nucleotidase: surE.
- CMP <=> CDP. ATP + CMP <=> ADP + CDP (R00512, EC 2.7.4.25). Catalysed by CMP/dCMP kinase: RPMA_01525.
- dUMP => dUDP. ATP + dUMP <=> ADP + dUDP (R02098, EC 2.7.4.9). Catalysed by dTMP kinase: RPMA_14985.
- dUMP => Deoxyuridine. dUMP + H2O <=> Deoxyuridine + Orthophosphate (R02102, EC 3.1.3.5, 3.1.3.89). Catalysed by 5'-nucleotidase: RPMA_07075; 5'/3'-nucleotidase: surE; 5'-nucleotidase: RPMA_03475, RPMA_24600.
- dCMP => Deoxycytidine. dCMP + H2O <=> Deoxycytidine + Orthophosphate (R01664, EC 3.1.3.5, 3.1.3.89). Catalysed by 5'-nucleotidase: RPMA_07075; 5'/3'-nucleotidase: surE; 5'-nucleotidase: RPMA_03475, RPMA_24600.
- dCMP <=> dCDP. ATP + dCMP <=> ADP + dCDP (R01665, EC 2.7.4.25). Catalysed by CMP/dCMP kinase: RPMA_01525.
- dCTP => dUTP. dCTP + H2O <=> dUTP + Ammonia (R02325, EC 3.5.4.13). Catalysed by dCTP deaminase: RPMA_02905.
- dTMP => Thymidine. dTMP + H2O <=> Thymidine + Orthophosphate (R01569, EC 3.1.3.5, 3.1.3.89). Catalysed by 5'-nucleotidase: RPMA_07075; 5'/3'-nucleotidase: surE; 5'-nucleotidase: RPMA_03475, RPMA_24600.
- dTTP => dTMP. dTTP + H2O <=> dTMP + Diphosphate (R11323, EC 3.6.1.9, 3.6.1.-). Catalysed by nucleoside triphosphate diphosphatase: RPMA_14865; nucleoside triphosphate pyrophosphatase: RPMA_00975, RPMA_03440.
- Adenosine <=> Adenine. Adenosine + Orthophosphate <=> Adenine + alpha-D-Ribose 1-phosphate (R01561, EC 2.4.2.1). Catalysed by purine-nucleoside/S-methyl-5'-thioadenosine phosphorylase / adenosine deaminase: pgeF.
- Xanthine => Xanthosine 5'-phosphate. Xanthosine 5'-phosphate + Diphosphate <=> Xanthine + 5-Phospho-alpha-D-ribose 1-diphosphate (R02142, EC 2.4.2.22). Catalysed by xanthine phosphoribosyltransferase: RPMA_19275.
- Xanthosine 5'-phosphate => Xanthosine. Xanthosine 5'-phosphate + H2O <=> Xanthosine + Orthophosphate (R02719, EC 3.1.3.5). Catalysed by 5'-nucleotidase: RPMA_07075; 5'/3'-nucleotidase: surE.
- ATP => AMP. ATP + H2O <=> AMP + Diphosphate (R00087, EC 3.6.1.9). Catalysed by nucleoside triphosphate diphosphatase: RPMA_14865.
- GTP => GMP. GTP + H2O <=> GMP + Diphosphate (R00426, EC 3.6.1.9). Catalysed by nucleoside triphosphate diphosphatase: RPMA_14865.
- UTP => UMP. UTP + H2O <=> UMP + Diphosphate (R00662, EC 3.6.1.9, 3.6.1.-). Catalysed by nucleoside triphosphate diphosphatase: RPMA_14865; nucleoside triphosphate pyrophosphatase: RPMA_00975, RPMA_03440.
- CTP => CMP. CTP + H2O <=> CMP + Diphosphate (R00515, EC 3.6.1.9, 3.6.1.-). Catalysed by nucleoside triphosphate diphosphatase: RPMA_14865; nucleoside triphosphate pyrophosphatase: RPMA_00975, RPMA_03440.
- XTP => Xanthosine 5'-phosphate. XTP + H2O <=> Xanthosine 5'-phosphate + Diphosphate (R02720, EC 3.6.1.66). Catalysed by XTP/dITP diphosphohydrolase: rdgB (RPMA_01120).
- dIDP <=> dITP. ATP + dIDP <=> ADP + dITP (R03530, EC 2.7.4.6). Catalysed by nucleoside-diphosphate kinase: RPMA_13385.
- dITP => 2'-Deoxyinosine 5'-phosphate. dITP + H2O <=> 2'-Deoxyinosine 5'-phosphate + Diphosphate (R03531, EC 3.6.1.66). Catalysed by XTP/dITP diphosphohydrolase: rdgB.
- 2'-Deoxyinosine 5'-phosphate => Deoxyinosine. 2'-Deoxyinosine 5'-phosphate + H2O <=> Deoxyinosine + Orthophosphate (R12958, EC 3.1.3.5, 3.1.3.89). Catalysed by 5'-nucleotidase: RPMA_07075; 5'/3'-nucleotidase: surE; 5'-nucleotidase: RPMA_03475, RPMA_24600.
- IDP <=> ITP. ATP + IDP <=> ADP + ITP (R00722, EC 2.7.4.6). Catalysed by nucleoside-diphosphate kinase: RPMA_13385.
- dAMP <=> dADP. ATP + dAMP <=> ADP + dADP (R01547, EC 2.7.4.3). Catalysed by adenylate kinase: RPMA_17495.
- dAMP => Deoxyadenosine. dAMP + H2O <=> Deoxyadenosine + Orthophosphate (R02088, EC 3.1.3.5, 3.1.3.89). Catalysed by 5'-nucleotidase: RPMA_07075; 5'/3'-nucleotidase: surE; 5'-nucleotidase: RPMA_03475, RPMA_24600.

Modules complete in this genome:
- Adenine ribonucleotide biosynthesis, IMP => ADP,ATP (M00049)
- Guanine ribonucleotide biosynthesis, IMP => GDP,GTP (M00050)
- Pyrimidine ribonucleotide biosynthesis, UMP => UDP/UTP,CDP/CTP (M00052)
- Deoxyribonucleotide biosynthesis, ADP/GDP/CDP/UDP => dATP/dGTP/dCTP/dUTP (M00053)
- Pyrimidine deoxyribonucleotide biosynthesis, UDP => dTTP (M00938)
- Guanine ribonucleotide degradation, GMP => Urate (M00959)
- Adenine ribonucleotide degradation, AMP => Urate (M00958)
